One subsystem of Path2Models BMID000000140669, a genome-scale metabolic model of Acaryochloris marina (strain MBIC 11017): 3 reactions and 3 genes.
The model assigns no subsystems; reactions are grouped by the KEGG pathway of their KEGG reaction, so a group may be only a fragment of its pathway. Arrows are two-way because the pipeline did not curate directions.

1. R08042, EC 1.-.-.-
   H2O + 2-hydroxylamino-4,6-dinitrotoluene + 2 NAD(+) ⇌ 2 H(+) + 2 NADH(2-) + 2,4,6-trinitrotoluene  (intracellular)
   Genes: AM1_4840 or AM1_D0265 or AM1_F0097

2. R08017, EC 1.-.-.-
   2 H(+) + 2 NADH(2-) + 2,4,6-trinitrotoluene ⇌ 4-hydroxylamino-2,6-dinitrotoluene + H2O + 2 NAD(+)  (intracellular)
   Genes: AM1_4840 or AM1_D0265 or AM1_F0097

3. R08014, EC 1.-.-.-, 1.7.1.-
   2 H(+) + 2,4,6-trinitrotoluene + 2 NADPH ⇌ 4-hydroxylamino-2,6-dinitrotoluene + H2O + 2 NADP(+)  (intracellular)
   Genes: AM1_4840 or AM1_D0265 or AM1_F0097

Genes: AM1_4840, AM1_D0265, AM1_F0097

Subsystem: Nitrotoluene degradation